One subsystem of ModelinRefCondition_pgp181_9_c (bgoli/cbmpy-dev), a genome-scale metabolic model of an organism or community that the file does not name: 3 reactions.
The model file names no subsystems; reactions are grouped by the subsystem or pathway that their identifiers have in BiGG, VMH, KEGG or MetaCyc, so a group may be only a fragment of its pathway.

reaction | equation | compartment | EC | gene rule | PMID
methylglyoxal synthase | Dihydroxyacetone phosphate -> Phosphate + Methylglyoxal | cytosol | 4.2.3.3 | - | -
lactoylglutathione lyase | Reduced glutathione + Methylglyoxal <-> (R)-S-Lactoylglutathione | cytosol | 4.4.1.5 | - | -
hydroxyacylglutathione hydrolase | H2O + (R)-S-Lactoylglutathione -> H+ + Reduced glutathione + D-Lactate | cytosol | 3.1.2.6 | - | -

Subsystem: Methylglyoxal Metabolism